GCA_001077535.2 (dienerlab/2026_strain_course): L-arginine degradation VI (arginase 2 pathway)
Organism: an organism or community that the file does not name
5 reactions and 2 genes.

- NAD + trans-4-Hydroxy-L-proline => 2 H+ + NADH + 3-Hydroxy-L-1-pyrroline-5-carboxylate in the cytosol. trans-4-Hydroxy-L-proline:NAD+ 5-oxidoreductase (EC 1.5.1.2), encoded by CP011968_1_1434 or CP011968_1_3210.
- NADP + trans-4-Hydroxy-L-proline => 2 H+ + NADPH + 3-Hydroxy-L-1-pyrroline-5-carboxylate in the cytosol. trans-4-Hydroxy-L-proline:NADP+ 5-oxidoreductase (EC 1.5.1.2), encoded by CP011968_1_1434 or CP011968_1_3210.
- 2 H+ + NADH + 1-Pyrroline-5-carboxylate => NAD + L-Proline in the cytosol. L-Proline:NAD+ 5-oxidoreductase (EC 1.5.1.2), encoded by CP011968_1_1434 or CP011968_1_3210.
- L-Proline + Ubiquinone-8 => H+ + 1-Pyrroline-5-carboxylate + Ubiquinol-8 in the cytosol. proline oxidase (EC 1.5.1.2), encoded by CP011968_1_1434 or CP011968_1_3210.
- 2 H+ + NADPH + 1-Pyrroline-5-carboxylate => NADP + L-Proline in the cytosol. L-Proline:NADP+ 5-oxidoreductase (EC 1.5.1.2), encoded by CP011968_1_1434 or CP011968_1_3210.